# Metabolic pathways - Desulfovibrio piger (part 1 of 3)
KEGG pathway dpg01100
Organism: Desulfovibrio piger (Prokaryotes > Bacteria > Thermodesulfobacteriota > Desulfovibrio)
The steps and any description are KEGG's general ones. This genome's genes are matched to them by orthology.
Only part of this genome's gene assignments is listed here.
Class: Pathway map

## Fatty acid biosynthesis, elongation (module M00083, complete in this genome)
1) Acetyl-[acyl-carrier protein] + Malonyl-[acyl-carrier protein] <=> Acetoacetyl-[acp]. Acetyl-[acyl-carrier protein] + Malonyl-[acyl-carrier protein] <=> Acetoacetyl-[acp] + CO2 + Acyl-carrier protein (R04355, EC 2.3.1.179). Catalysed by 3-oxoacyl-[acyl-carrier-protein] synthase II: DESPIGER_1072, DESPIGER_2402.
2) Acetoacetyl-[acp] <=> (3R)-3-Hydroxybutanoyl-[acyl-carrier protein]. (3R)-3-Hydroxybutanoyl-[acyl-carrier protein] + NADP+ <=> Acetoacetyl-[acp] + NADPH + H+ (R04533, EC 1.1.1.100). Catalysed by 3-oxoacyl-[acyl-carrier protein] reductase: DESPIGER_1070, DESPIGER_2400.
3) (3R)-3-Hydroxybutanoyl-[acyl-carrier protein] <=> But-2-enoyl-[acyl-carrier protein]. (3R)-3-Hydroxybutanoyl-[acyl-carrier protein] <=> But-2-enoyl-[acyl-carrier protein] + H2O (R04428, EC 4.2.1.59). Catalysed by 3-hydroxyacyl-[acyl-carrier-protein] dehydratase: DESPIGER_2399, DESPIGER_2518.
4) But-2-enoyl-[acyl-carrier protein] <=> Butyryl-[acp]. Butyryl-[acp] + NAD+ <=> But-2-enoyl-[acyl-carrier protein] + NADH + H+ (R04429, EC 1.3.1.9). Catalysed by enoyl-[acyl-carrier protein] reductase I: DESPIGER_0099. Alternatively: Butyryl-[acp] + NADP+ <=> But-2-enoyl-[acyl-carrier protein] + NADPH + H+ (R04430, EC 1.3.1.10). Catalysed by enoyl-[acyl-carrier protein] reductase I: DESPIGER_0099.
5) Butyryl-[acp] + Malonyl-[acyl-carrier protein] <=> 3-Oxohexanoyl-[acp]. Butyryl-[acp] + Malonyl-[acyl-carrier protein] <=> 3-Oxohexanoyl-[acp] + CO2 + Acyl-carrier protein (R04952, EC 2.3.1.179). Catalysed by 3-oxoacyl-[acyl-carrier-protein] synthase II: DESPIGER_1072, DESPIGER_2402.
6) 3-Oxohexanoyl-[acp] <=> (3R)-3-Hydroxyhexanoyl-[acyl-carrier protein]. (3R)-3-Hydroxyhexanoyl-[acyl-carrier protein] + NADP+ <=> 3-Oxohexanoyl-[acp] + NADPH + H+ (R04953, EC 1.1.1.100). Catalysed by 3-oxoacyl-[acyl-carrier protein] reductase: DESPIGER_1070, DESPIGER_2400.
7) (3R)-3-Hydroxyhexanoyl-[acyl-carrier protein] <=> trans-Hex-2-enoyl-[acp]. (3R)-3-Hydroxyhexanoyl-[acyl-carrier protein] <=> trans-Hex-2-enoyl-[acp] + H2O (R04954, EC 4.2.1.59). Catalysed by 3-hydroxyacyl-[acyl-carrier-protein] dehydratase: DESPIGER_2399, DESPIGER_2518.
8) trans-Hex-2-enoyl-[acp] <=> Hexanoyl-[acp]. Hexanoyl-[acp] + NAD+ <=> trans-Hex-2-enoyl-[acp] + NADH + H+ (R04955, EC 1.3.1.9). Catalysed by enoyl-[acyl-carrier protein] reductase I: DESPIGER_0099. Alternatively: Hexanoyl-[acp] + NADP+ <=> trans-Hex-2-enoyl-[acp] + NADPH + H+ (R04956, EC 1.3.1.10). Catalysed by enoyl-[acyl-carrier protein] reductase I: DESPIGER_0099.
9) Hexanoyl-[acp] + Malonyl-[acyl-carrier protein] <=> 3-Oxooctanoyl-[acp]. Hexanoyl-[acp] + Malonyl-[acyl-carrier protein] <=> 3-Oxooctanoyl-[acp] + CO2 + Acyl-carrier protein (R04957, EC 2.3.1.179). Catalysed by 3-oxoacyl-[acyl-carrier-protein] synthase II: DESPIGER_1072, DESPIGER_2402.
10) 3-Oxooctanoyl-[acp] <=> (3R)-3-Hydroxyoctanoyl-[acyl-carrier protein]. (3R)-3-Hydroxyoctanoyl-[acyl-carrier protein] + NADP+ <=> 3-Oxooctanoyl-[acp] + NADPH + H+ (R04536, EC 1.1.1.100). Catalysed by 3-oxoacyl-[acyl-carrier protein] reductase: DESPIGER_1070, DESPIGER_2400.
11) (3R)-3-Hydroxyoctanoyl-[acyl-carrier protein] <=> trans-Oct-2-enoyl-[acp]. (3R)-3-Hydroxyoctanoyl-[acyl-carrier protein] <=> trans-Oct-2-enoyl-[acp] + H2O (R04537, EC 4.2.1.59). Catalysed by 3-hydroxyacyl-[acyl-carrier-protein] dehydratase: DESPIGER_2399, DESPIGER_2518.
12) trans-Oct-2-enoyl-[acp] <=> Octanoyl-[acp]. Octanoyl-[acp] + NAD+ <=> trans-Oct-2-enoyl-[acp] + NADH + H+ (R04958, EC 1.3.1.9). Catalysed by enoyl-[acyl-carrier protein] reductase I: DESPIGER_0099. Alternatively: Octanoyl-[acp] + NADP+ <=> trans-Oct-2-enoyl-[acp] + NADPH + H+ (R04959, EC 1.3.1.10). Catalysed by enoyl-[acyl-carrier protein] reductase I: DESPIGER_0099.
13) Octanoyl-[acp] + Malonyl-[acyl-carrier protein] <=> 3-Oxodecanoyl-[acp]. Octanoyl-[acp] + Malonyl-[acyl-carrier protein] <=> 3-Oxodecanoyl-[acp] + CO2 + Acyl-carrier protein (R04960, EC 2.3.1.179). Catalysed by 3-oxoacyl-[acyl-carrier-protein] synthase II: DESPIGER_1072, DESPIGER_2402.
14) 3-Oxodecanoyl-[acp] <=> (3R)-3-Hydroxydecanoyl-[acyl-carrier protein]. (3R)-3-Hydroxydecanoyl-[acyl-carrier protein] + NADP+ <=> 3-Oxodecanoyl-[acp] + NADPH (R04534, EC 1.1.1.100). Catalysed by 3-oxoacyl-[acyl-carrier protein] reductase: DESPIGER_1070, DESPIGER_2400.
15) (3R)-3-Hydroxydecanoyl-[acyl-carrier protein] <=> trans-Dec-2-enoyl-[acp]. (3R)-3-Hydroxydecanoyl-[acyl-carrier protein] <=> trans-Dec-2-enoyl-[acp] + H2O (R04535, EC 4.2.1.59). Catalysed by 3-hydroxyacyl-[acyl-carrier-protein] dehydratase: DESPIGER_2399, DESPIGER_2518.
16) trans-Dec-2-enoyl-[acp] <=> Decanoyl-[acp]. Decanoyl-[acp] + NAD+ <=> trans-Dec-2-enoyl-[acp] + NADH + H+ (R04961, EC 1.3.1.9). Catalysed by enoyl-[acyl-carrier protein] reductase I: DESPIGER_0099. Alternatively: Decanoyl-[acp] + NADP+ <=> trans-Dec-2-enoyl-[acp] + NADPH + H+ (R04962, EC 1.3.1.10). Catalysed by enoyl-[acyl-carrier protein] reductase I: DESPIGER_0099.
17) Decanoyl-[acp] + Malonyl-[acyl-carrier protein] <=> 3-Oxododecanoyl-[acp]. Decanoyl-[acp] + Malonyl-[acyl-carrier protein] <=> 3-Oxododecanoyl-[acp] + CO2 + Acyl-carrier protein (R04963, EC 2.3.1.179). Catalysed by 3-oxoacyl-[acyl-carrier-protein] synthase II: DESPIGER_1072, DESPIGER_2402.
18) 3-Oxododecanoyl-[acp] <=> (3R)-3-Hydroxydodecanoyl-[acyl-carrier protein]. (3R)-3-Hydroxydodecanoyl-[acyl-carrier protein] + NADP+ <=> 3-Oxododecanoyl-[acp] + NADPH + H+ (R04964, EC 1.1.1.100). Catalysed by 3-oxoacyl-[acyl-carrier protein] reductase: DESPIGER_1070, DESPIGER_2400.
19) (3R)-3-Hydroxydodecanoyl-[acyl-carrier protein] <=> trans-Dodec-2-enoyl-[acp]. (3R)-3-Hydroxydodecanoyl-[acyl-carrier protein] <=> trans-Dodec-2-enoyl-[acp] + H2O (R04965, EC 4.2.1.59). Catalysed by 3-hydroxyacyl-[acyl-carrier-protein] dehydratase: DESPIGER_2399, DESPIGER_2518.
20) trans-Dodec-2-enoyl-[acp] <=> Dodecanoyl-[acyl-carrier protein]. Dodecanoyl-[acyl-carrier protein] + NAD+ <=> trans-Dodec-2-enoyl-[acp] + NADH + H+ (R04724, EC 1.3.1.9). Catalysed by enoyl-[acyl-carrier protein] reductase I: DESPIGER_0099. Alternatively: Dodecanoyl-[acyl-carrier protein] + NADP+ <=> trans-Dodec-2-enoyl-[acp] + NADPH + H+ (R04725, EC 1.3.1.10). Catalysed by enoyl-[acyl-carrier protein] reductase I: DESPIGER_0099.
21) Dodecanoyl-[acyl-carrier protein] + Malonyl-[acyl-carrier protein] <=> 3-Oxotetradecanoyl-[acp]. Dodecanoyl-[acyl-carrier protein] + Malonyl-[acyl-carrier protein] <=> 3-Oxotetradecanoyl-[acp] + CO2 + Acyl-carrier protein (R04726, EC 2.3.1.179). Catalysed by 3-oxoacyl-[acyl-carrier-protein] synthase II: DESPIGER_1072, DESPIGER_2402.
22) 3-Oxotetradecanoyl-[acp] <=> (3R)-3-Hydroxytetradecanoyl-[acyl-carrier protein]. (3R)-3-Hydroxytetradecanoyl-[acyl-carrier protein] + NADP+ <=> 3-Oxotetradecanoyl-[acp] + NADPH + H+ (R04566, EC 1.1.1.100). Catalysed by 3-oxoacyl-[acyl-carrier protein] reductase: DESPIGER_1070, DESPIGER_2400.
23) (3R)-3-Hydroxytetradecanoyl-[acyl-carrier protein] <=> trans-Tetradec-2-enoyl-[acp]. (3R)-3-Hydroxytetradecanoyl-[acyl-carrier protein] <=> trans-Tetradec-2-enoyl-[acp] + H2O (R04568, EC 4.2.1.59). Catalysed by 3-hydroxyacyl-[acyl-carrier-protein] dehydratase: DESPIGER_2399, DESPIGER_2518.
24) trans-Tetradec-2-enoyl-[acp] <=> Tetradecanoyl-[acp]. Tetradecanoyl-[acp] + NAD+ <=> trans-Tetradec-2-enoyl-[acp] + NADH + H+ (R04966, EC 1.3.1.9). Catalysed by enoyl-[acyl-carrier protein] reductase I: DESPIGER_0099. Alternatively: Tetradecanoyl-[acp] + NADP+ <=> trans-Tetradec-2-enoyl-[acp] + NADPH + H+ (R04967, EC 1.3.1.10). Catalysed by enoyl-[acyl-carrier protein] reductase I: DESPIGER_0099.
25) Tetradecanoyl-[acp] + Malonyl-[acyl-carrier protein] <=> 3-Oxohexadecanoyl-[acp]. Tetradecanoyl-[acp] + Malonyl-[acyl-carrier protein] <=> 3-Oxohexadecanoyl-[acp] + CO2 + Acyl-carrier protein (R04968, EC 2.3.1.179). Catalysed by 3-oxoacyl-[acyl-carrier-protein] synthase II: DESPIGER_1072, DESPIGER_2402.
26) 3-Oxohexadecanoyl-[acp] <=> (3R)-3-Hydroxypalmitoyl-[acyl-carrier protein]. (3R)-3-Hydroxypalmitoyl-[acyl-carrier protein] + NADP+ <=> 3-Oxohexadecanoyl-[acp] + NADPH + H+ (R04543, EC 1.1.1.100). Catalysed by 3-oxoacyl-[acyl-carrier protein] reductase: DESPIGER_1070, DESPIGER_2400.
27) (3R)-3-Hydroxypalmitoyl-[acyl-carrier protein] <=> trans-Hexadec-2-enoyl-[acp]. (3R)-3-Hydroxypalmitoyl-[acyl-carrier protein] <=> trans-Hexadec-2-enoyl-[acp] + H2O (R04544, EC 4.2.1.59). Catalysed by 3-hydroxyacyl-[acyl-carrier-protein] dehydratase: DESPIGER_2399, DESPIGER_2518.
28) trans-Hexadec-2-enoyl-[acp] <=> Hexadecanoyl-[acp]. Hexadecanoyl-[acp] + NAD+ <=> trans-Hexadec-2-enoyl-[acp] + NADH + H+ (R04969, EC 1.3.1.9). Catalysed by enoyl-[acyl-carrier protein] reductase I: DESPIGER_0099. Alternatively: Hexadecanoyl-[acp] + NADP+ <=> trans-Hexadec-2-enoyl-[acp] + NADPH + H+ (R04970, EC 1.3.1.10). Catalysed by enoyl-[acyl-carrier protein] reductase I: DESPIGER_0099.

## Valine/isoleucine biosynthesis, pyruvate => valine / 2-oxobutanoate => isoleucine (module M00019, complete in this genome)
1) Pyruvate <=> (S)-2-Acetolactate. (S)-2-Acetolactate + CO2 <=> 2 Pyruvate (R00226, EC 2.2.1.6). Catalysed by acetolactate synthase I/II/III large subunit: DESPIGER_1224.
2) (S)-2-Acetolactate => 3-Hydroxy-3-methyl-2-oxobutanoic acid. Reaction R05071.
3) 3-Hydroxy-3-methyl-2-oxobutanoic acid => (R)-2,3-Dihydroxy-3-methylbutanoate. Reaction R04440.
4) (R)-2,3-Dihydroxy-3-methylbutanoate <=> 3-Methyl-2-oxobutanoic acid. (R)-2,3-Dihydroxy-3-methylbutanoate <=> 3-Methyl-2-oxobutanoic acid + H2O (R04441, EC 4.2.1.9). Catalysed by dihydroxy-acid dehydratase: DESPIGER_1670.
5) 3-Methyl-2-oxobutanoic acid <=> L-Valine. L-Valine + 2-Oxoglutarate <=> 3-Methyl-2-oxobutanoic acid + L-Glutamate (R01214, EC 2.6.1.42). Catalysed by branched-chain amino acid aminotransferase: DESPIGER_2015.
6) New starting compound: 2-Oxobutanoate <=> (S)-2-Aceto-2-hydroxybutanoate. Pyruvate + 2-Oxobutanoate <=> (S)-2-Aceto-2-hydroxybutanoate + CO2 (R08648, EC 2.2.1.6). Catalysed by acetolactate synthase I/II/III large subunit: DESPIGER_1224.
7) (S)-2-Aceto-2-hydroxybutanoate => (R)-3-Hydroxy-3-methyl-2-oxopentanoate. Reaction R05069.
8) (R)-3-Hydroxy-3-methyl-2-oxopentanoate => (R)-2,3-Dihydroxy-3-methylpentanoate. Reaction R05068.
9) (R)-2,3-Dihydroxy-3-methylpentanoate <=> (S)-3-Methyl-2-oxopentanoic acid. (R)-2,3-Dihydroxy-3-methylpentanoate <=> (S)-3-Methyl-2-oxopentanoic acid + H2O (R05070, EC 4.2.1.9). Catalysed by dihydroxy-acid dehydratase: DESPIGER_1670.
10) (S)-3-Methyl-2-oxopentanoic acid <=> L-Isoleucine. L-Isoleucine + 2-Oxoglutarate <=> (S)-3-Methyl-2-oxopentanoic acid + L-Glutamate (R02199, EC 2.6.1.42). Catalysed by branched-chain amino acid aminotransferase: DESPIGER_2015.

## Pyrimidine ribonucleotide biosynthesis, UMP => UDP/UTP,CDP/CTP (module M00052, complete in this genome)
1) UMP <=> UDP. ATP + UMP <=> ADP + UDP (R00158, EC 2.7.4.22). Catalysed by uridylate kinase: DESPIGER_2227.
2) UDP <=> UTP. ATP + UDP <=> ADP + UTP (R00156, EC 2.7.4.6). Catalysed by nucleoside-diphosphate kinase: DESPIGER_0707.
3) UTP <=> CTP. ATP + UTP + Ammonia <=> ADP + Orthophosphate + CTP (R00571, EC 6.3.4.2). Catalysed by CTP synthase: DESPIGER_0289. Alternatively: ATP + UTP + L-Glutamine + H2O <=> ADP + Orthophosphate + CTP + L-Glutamate (R00573, EC 6.3.4.2). Catalysed by CTP synthase: DESPIGER_0289.
4) CTP <=> CDP. ATP + CDP <=> ADP + CTP (R00570, EC 2.7.4.6). Catalysed by nucleoside-diphosphate kinase: DESPIGER_0707.

## Pyruvate oxidation, pyruvate => acetyl-CoA (module M00307, complete in this genome)
1) Pyruvate + Thiamin diphosphate => 2-(alpha-Hydroxyethyl)thiamine diphosphate. Pyruvate + Thiamin diphosphate <=> 2-(alpha-Hydroxyethyl)thiamine diphosphate + CO2 (R00014, EC 2.2.1.6). Catalysed by acetolactate synthase I/II/III large subunit: DESPIGER_1224.
2) 2-(alpha-Hydroxyethyl)thiamine diphosphate + Enzyme N6-(lipoyl)lysine => [Dihydrolipoyllysine-residue acetyltransferase] S-acetyldihydrolipoyllysine + Thiamin diphosphate. Reaction R03270.
3) [Dihydrolipoyllysine-residue acetyltransferase] S-acetyldihydrolipoyllysine => Acetyl-CoA + Enzyme N6-(dihydrolipoyl)lysine. Reaction R02569.
- Alternative to steps 1-3: Pyruvate <=> Acetyl-CoA. Pyruvate + CoA + NAD+ <=> Acetyl-CoA + CO2 + NADH + H+ (R00209, EC 1.2.1.104). Catalysed by dihydrolipoyl dehydrogenase: DESPIGER_0511. Alternatively: 2 Reduced ferredoxin + Acetyl-CoA + CO2 + 2 H+ <=> 2 Oxidized ferredoxin + Pyruvate + CoA (R01196, EC 1.2.7.1, 1.2.7.11). Catalysed by 2-oxoglutarate/2-oxoacid ferredoxin oxidoreductase subunit alpha: DESPIGER_1178; 2-oxoglutarate/2-oxoacid ferredoxin oxidoreductase subunit beta: DESPIGER_1179, DESPIGER_2061; pyruvate-ferredoxin/flavodoxin oxidoreductase: DESPIGER_2114. Alternatively: Pyruvate + CoA + Oxidized flavodoxin <=> Acetyl-CoA + CO2 + Reduced flavodoxin (R10866, EC 1.2.8.1). Catalysed by pyruvate-ferredoxin/flavodoxin oxidoreductase: DESPIGER_2114.
4) Enzyme N6-(dihydrolipoyl)lysine <=> Enzyme N6-(lipoyl)lysine. Enzyme N6-(dihydrolipoyl)lysine + NAD+ <=> Enzyme N6-(lipoyl)lysine + NADH + H+ (R07618, EC 1.8.1.4). Catalysed by dihydrolipoyl dehydrogenase: DESPIGER_0511.

## Tryptophan biosynthesis, chorismate => tryptophan (module M00023, complete in this genome)
1) Chorismate <=> Anthranilate. Chorismate + Ammonia <=> Anthranilate + Pyruvate + H2O (R00985, EC 4.1.3.27). Catalysed by anthranilate synthase component I: DESPIGER_0489. Alternatively: Chorismate + L-Glutamine <=> Anthranilate + Pyruvate + L-Glutamate (R00986, EC 4.1.3.27). Catalysed by anthranilate synthase component I: DESPIGER_0489.
2) Anthranilate <=> N-(5-Phospho-D-ribosyl)anthranilate. Reaction R01073.
3) N-(5-Phospho-D-ribosyl)anthranilate <=> 1-(2-Carboxyphenylamino)-1-deoxy-D-ribulose 5-phosphate. Reaction R03509.
4) 1-(2-Carboxyphenylamino)-1-deoxy-D-ribulose 5-phosphate <=> Indoleglycerol phosphate. Reaction R03508.
5) Indoleglycerol phosphate <=> L-Tryptophan. L-Serine + Indoleglycerol phosphate <=> L-Tryptophan + D-Glyceraldehyde 3-phosphate + H2O (R02722, EC 4.2.1.20). Catalysed by tryptophan synthase alpha chain: DESPIGER_0494.

## UDP-GlcNAc biosynthesis, prokaryotes, Fru-6P => UDP-GlcNAc (module M00909, complete in this genome)
1) D-Fructose 6-phosphate <=> D-Glucosamine 6-phosphate. L-Glutamine + D-Fructose 6-phosphate <=> L-Glutamate + D-Glucosamine 6-phosphate (R00768, EC 2.6.1.16). Catalysed by glutamine---fructose-6-phosphate transaminase (isomerizing): DESPIGER_1843.
2) D-Glucosamine 6-phosphate <=> alpha-D-Glucosamine 1-phosphate. Reaction R02060.
3) alpha-D-Glucosamine 1-phosphate <=> N-Acetyl-alpha-D-glucosamine 1-phosphate. Acetyl-CoA + alpha-D-Glucosamine 1-phosphate <=> CoA + N-Acetyl-alpha-D-glucosamine 1-phosphate (R05332, EC 2.3.1.157). Catalysed by bifunctional UDP-N-acetylglucosamine pyrophosphorylase / glucosamine-1-phosphate N-acetyltransferase: DESPIGER_0210.
4) N-Acetyl-alpha-D-glucosamine 1-phosphate <=> UDP-N-acetyl-alpha-D-glucosamine. UTP + N-Acetyl-alpha-D-glucosamine 1-phosphate <=> Diphosphate + UDP-N-acetyl-alpha-D-glucosamine (R00416, EC 2.7.7.23). Catalysed by bifunctional UDP-N-acetylglucosamine pyrophosphorylase / glucosamine-1-phosphate N-acetyltransferase: DESPIGER_0210.

## Adenine ribonucleotide biosynthesis, IMP => ADP,ATP (module M00049, complete in this genome)
1) IMP <=> N6-(1,2-Dicarboxyethyl)-AMP. Reaction R01135.
2) N6-(1,2-Dicarboxyethyl)-AMP <=> AMP. Reaction R01083.
3) AMP <=> ADP. ATP + AMP <=> 2 ADP (R00127, EC 2.7.4.3). Catalysed by adenylate kinase: DESPIGER_1256.
4) ADP <=> ATP. ATP + NDP <=> ADP + Nucleoside triphosphate (R00331, EC 2.7.4.6). Catalysed by nucleoside-diphosphate kinase: DESPIGER_0707.

## Heme biosynthesis, archaea, siroheme => heme (module M00847, complete in this genome)
1) Siroheme <=> 12,18-Didecarboxysiroheme. Reaction R12000.
2) 12,18-Didecarboxysiroheme <=> Fe-coproporphyrin III (R12001). Catalysed by Fe-coproporphyrin III synthase: DESPIGER_1622.
3) Fe-coproporphyrin III <=> Heme. Fe-coproporphyrin III + 2 S-Adenosyl-L-methionine <=> Heme + 2 CO2 + 2 5'-Deoxyadenosine + 2 L-Methionine (R12002, EC 1.3.98.6). Catalysed by AdoMet-dependent heme synthase: DESPIGER_1625.

## Riboflavin biosynthesis, plants and bacteria, GTP => riboflavin/FMN/FAD (module M00125, partly present)
1) GTP <=> 2,5-Diamino-6-(5-phospho-D-ribosylamino)pyrimidin-4(3H)-one. GTP + 4 H2O <=> Formate + 2,5-Diamino-6-(5-phospho-D-ribosylamino)pyrimidin-4(3H)-one + 2 Orthophosphate (R00425, EC 3.5.4.25). Catalysed by 3,4-dihydroxy 2-butanone 4-phosphate synthase / GTP cyclohydrolase II: DESPIGER_2274.
2) 2,5-Diamino-6-(5-phospho-D-ribosylamino)pyrimidin-4(3H)-one <=> 5-Amino-6-(5'-phosphoribosylamino)uracil. 2,5-Diamino-6-(5-phospho-D-ribosylamino)pyrimidin-4(3H)-one + H2O <=> 5-Amino-6-(5'-phosphoribosylamino)uracil + Ammonia (R03459, EC 3.5.4.26). Catalysed by diaminohydroxyphosphoribosylaminopyrimidine deaminase / 5-amino-6-(5-phosphoribosylamino)uracil reductase: DESPIGER_1075.
3) 5-Amino-6-(5'-phosphoribosylamino)uracil <=> 5-Amino-6-(5'-phospho-D-ribitylamino)uracil. 5-Amino-6-(5'-phospho-D-ribitylamino)uracil + NADP+ <=> 5-Amino-6-(5'-phosphoribosylamino)uracil + NADPH + H+ (R03458, EC 1.1.1.193). Catalysed by diaminohydroxyphosphoribosylaminopyrimidine deaminase / 5-amino-6-(5-phosphoribosylamino)uracil reductase: DESPIGER_1075.
4) 5-Amino-6-(5'-phospho-D-ribitylamino)uracil <=> 5-Amino-6-(1-D-ribitylamino)uracil. Reaction R07280.
5) New starting compound: D-Ribulose 5-phosphate <=> L-3,4-Dihydroxybutan-2-one 4-phosphate. D-Ribulose 5-phosphate <=> L-3,4-Dihydroxybutan-2-one 4-phosphate + Formate (R07281, EC 4.1.99.12). Catalysed by 3,4-dihydroxy 2-butanone 4-phosphate synthase: DESPIGER_1897; 3,4-dihydroxy 2-butanone 4-phosphate synthase / GTP cyclohydrolase II: DESPIGER_2274.
6) 5-Amino-6-(1-D-ribitylamino)uracil + L-3,4-Dihydroxybutan-2-one 4-phosphate <=> 6,7-Dimethyl-8-(D-ribityl)lumazine. 5-Amino-6-(1-D-ribitylamino)uracil + L-3,4-Dihydroxybutan-2-one 4-phosphate <=> 6,7-Dimethyl-8-(D-ribityl)lumazine + 2 H2O + Orthophosphate (R04457, EC 2.5.1.78). Catalysed by 6,7-dimethyl-8-ribityllumazine synthase: DESPIGER_1077.
7) 6,7-Dimethyl-8-(D-ribityl)lumazine <=> Riboflavin. 2 6,7-Dimethyl-8-(D-ribityl)lumazine <=> Riboflavin + 5-Amino-6-(1-D-ribitylamino)uracil (R00066, EC 2.5.1.9). Catalysed by riboflavin synthase: DESPIGER_1076.
8) Riboflavin <=> FMN. ATP + Riboflavin <=> ADP + FMN (R00549, EC 2.7.1.26). Catalysed by riboflavin kinase / FMN adenylyltransferase: DESPIGER_2200.
9) FMN <=> FAD. ATP + FMN <=> Diphosphate + FAD (R00161, EC 2.7.7.2). Catalysed by riboflavin kinase / FMN adenylyltransferase: DESPIGER_2200.

## Deoxyribonucleotide biosynthesis, ADP/GDP/CDP/UDP => dATP/dGTP/dCTP/dUTP (module M00053, partly present)
1) ADP <=> dADP. dADP + Thioredoxin disulfide + H2O <=> Thioredoxin + ADP (R02017, EC 1.17.4.1). Catalysed by ribonucleoside-diphosphate reductase alpha chain: DESPIGER_2334.
2) dADP <=> dATP. ATP + dADP <=> ADP + dATP (R01137, EC 2.7.4.6). Catalysed by nucleoside-diphosphate kinase: DESPIGER_0707.
3) New starting compound: GDP <=> dGDP. dGDP + Thioredoxin disulfide + H2O <=> GDP + Thioredoxin (R02019, EC 1.17.4.1). Catalysed by ribonucleoside-diphosphate reductase alpha chain: DESPIGER_2334.
4) dGDP <=> dGTP. ATP + dGDP <=> ADP + dGTP (R01857, EC 2.7.4.6). Catalysed by nucleoside-diphosphate kinase: DESPIGER_0707.
5) New starting compound: CDP <=> dCDP. dCDP + Thioredoxin disulfide + H2O <=> Thioredoxin + CDP (R02024, EC 1.17.4.1). Catalysed by ribonucleoside-diphosphate reductase alpha chain: DESPIGER_2334.
6) dCDP <=> dCTP. ATP + dCDP <=> ADP + dCTP (R02326, EC 2.7.4.6). Catalysed by nucleoside-diphosphate kinase: DESPIGER_0707.
7) New starting compound: UDP <=> dUDP. dUDP + Thioredoxin disulfide + H2O <=> Thioredoxin + UDP (R02018, EC 1.17.4.1). Catalysed by ribonucleoside-diphosphate reductase alpha chain: DESPIGER_2334.
8) dUDP <=> dUTP. ATP + dUDP <=> ADP + dUTP (R02331, EC 2.7.4.6). Catalysed by nucleoside-diphosphate kinase: DESPIGER_0707.

## Pimeloyl-ACP biosynthesis, BioC-BioH pathway, malonyl-ACP => pimeloyl-ACP (module M00572, partly present)
1) Malonyl-[acyl-carrier protein] <=> Malonyl-[acp] methyl ester. Reaction R09543.
2) Malonyl-[acp] methyl ester <=> 3-Ketoglutaryl-[acp] methyl ester. Malonyl-[acp] methyl ester + Malonyl-[acyl-carrier protein] <=> 3-Ketoglutaryl-[acp] methyl ester + CO2 + Acyl-carrier protein (R10115, EC 2.3.1.179). Catalysed by 3-oxoacyl-[acyl-carrier-protein] synthase II: DESPIGER_1072, DESPIGER_2402.
3) 3-Ketoglutaryl-[acp] methyl ester <=> 3-Hydroxyglutaryl-[acp] methyl ester. 3-Ketoglutaryl-[acp] methyl ester + NADPH + H+ <=> 3-Hydroxyglutaryl-[acp] methyl ester + NADP+ (R10116, EC 1.1.1.100). Catalysed by 3-oxoacyl-[acyl-carrier protein] reductase: DESPIGER_1070, DESPIGER_2400.
4) 3-Hydroxyglutaryl-[acp] methyl ester <=> Enoylglutaryl-[acp] methyl ester. 3-Hydroxyglutaryl-[acp] methyl ester <=> Enoylglutaryl-[acp] methyl ester + H2O (R10117, EC 4.2.1.59). Catalysed by 3-hydroxyacyl-[acyl-carrier-protein] dehydratase: DESPIGER_2399, DESPIGER_2518.
5) Enoylglutaryl-[acp] methyl ester <=> Glutaryl-[acp] methyl ester. Enoylglutaryl-[acp] methyl ester + NADPH + H+ <=> Glutaryl-[acp] methyl ester + NADP+ (R10118, EC 1.3.1.10). Catalysed by enoyl-[acyl-carrier protein] reductase I: DESPIGER_0099.
6) Glutaryl-[acp] methyl ester <=> 3-Ketopimeloyl-[acp] methyl ester. Glutaryl-[acp] methyl ester + Malonyl-[acyl-carrier protein] <=> 3-Ketopimeloyl-[acp] methyl ester + CO2 + Acyl-carrier protein (R10119, EC 2.3.1.179). Catalysed by 3-oxoacyl-[acyl-carrier-protein] synthase II: DESPIGER_1072, DESPIGER_2402.
7) 3-Ketopimeloyl-[acp] methyl ester <=> 3-Hydroxypimeloyl-[acp] methyl ester. 3-Ketopimeloyl-[acp] methyl ester + NADPH + H+ <=> 3-Hydroxypimeloyl-[acp] methyl ester + NADP+ (R10120, EC 1.1.1.100). Catalysed by 3-oxoacyl-[acyl-carrier protein] reductase: DESPIGER_1070, DESPIGER_2400.
8) 3-Hydroxypimeloyl-[acp] methyl ester <=> Enoylpimeloyl-[acp] methyl ester. 3-Hydroxypimeloyl-[acp] methyl ester <=> Enoylpimeloyl-[acp] methyl ester + H2O (R10121, EC 4.2.1.59). Catalysed by 3-hydroxyacyl-[acyl-carrier-protein] dehydratase: DESPIGER_2399, DESPIGER_2518.
9) Enoylpimeloyl-[acp] methyl ester <=> Pimeloyl-[acyl-carrier protein] methyl ester. Enoylpimeloyl-[acp] methyl ester + NADPH + H+ <=> Pimeloyl-[acyl-carrier protein] methyl ester + NADP+ (R10122, EC 1.3.1.10). Catalysed by enoyl-[acyl-carrier protein] reductase I: DESPIGER_0099.
10) Pimeloyl-[acyl-carrier protein] methyl ester <=> Pimeloyl-[acyl-carrier protein]. Reaction R09725.

## De novo pyrimidine biosynthesis, glutamine (+ PRPP) => UMP (module M00051, partly present)
1) L-Glutamine <=> Carbamoyl phosphate. 2 ATP + L-Glutamine + HCO3- + H2O <=> 2 ADP + Orthophosphate + L-Glutamate + Carbamoyl phosphate (R00575, EC 6.3.5.5). Catalysed by carbamoyl-phosphate synthase large subunit: DESPIGER_0997; carbamoyl-phosphate synthase small subunit: DESPIGER_0996.
2) Carbamoyl phosphate <=> N-Carbamoyl-L-aspartate. Carbamoyl phosphate + L-Aspartate <=> Orthophosphate + N-Carbamoyl-L-aspartate (R01397, EC 2.1.3.2). Catalysed by aspartate carbamoyltransferase catalytic subunit: DESPIGER_0988.
3) N-Carbamoyl-L-aspartate <=> (S)-Dihydroorotate. (S)-Dihydroorotate + H2O <=> N-Carbamoyl-L-aspartate (R01993, EC 3.5.2.3). Catalysed by dihydroorotase: DESPIGER_0989.
4) (S)-Dihydroorotate <=> Orotate. (S)-Dihydroorotate + NAD+ <=> Orotate + H+ + NADH (R01869, EC 1.3.1.14). Catalysed by dihydroorotate dehydrogenase electron transfer subunit: DESPIGER_2013; dihydroorotate dehydrogenase (NAD+) catalytic subunit: DESPIGER_2012.
5) Orotate + 5-Phospho-alpha-D-ribose 1-diphosphate <=> Orotidine 5'-phosphate. Orotidine 5'-phosphate + Diphosphate <=> Orotate + 5-Phospho-alpha-D-ribose 1-diphosphate (R01870, EC 2.4.2.10). Catalysed by orotate phosphoribosyltransferase: DESPIGER_1978.
6) Orotidine 5'-phosphate <=> UMP. Orotidine 5'-phosphate <=> UMP + CO2 (R00965, EC 4.1.1.23). Catalysed by orotidine-5'-phosphate decarboxylase: DESPIGER_1057.

## Pyrimidine deoxyribonucleotide biosynthesis, UDP => dTTP (module M00938, partly present)
1) UDP <=> dUDP. Reaction R02018 (DESPIGER_2334), as in step 7 of module M00053.
2) dUDP <=> dUTP. Reaction R02331 (DESPIGER_0707), as in step 8 of module M00053.
3) dUTP <=> dUMP. dUTP + H2O <=> dUMP + Diphosphate (R02100, EC 3.6.1.23). Catalysed by dUTP diphosphatase: DESPIGER_2357.
4) dUMP <=> dTMP. 5,10-Methylenetetrahydrofolate + dUMP + NADPH + H+ <=> Tetrahydrofolate + dTMP + NADP+ (R06613, EC 2.1.1.148). Catalysed by thymidylate synthase (FAD): DESPIGER_1351.
